Pathway: Other glycan degradation - Corynebacterium ulcerans 0102
KEGG pathway cue00511
Organism: Corynebacterium ulcerans 0102 (Prokaryotes > Bacteria > Actinomycetota > Corynebacterium)
The steps and any description are KEGG's general ones. This genome's genes are matched to them by orthology.
Class: Metabolism > Glycan biosynthesis and metabolism

## Genes
  nanH (CULC0102_0481): sialidase precursor [K01186; EC 3.2.1.18]
